A KEGG organism pathway
Organism: Mesomycoplasma hyopneumoniae 168-L (Prokaryotes > Bacteria > Mycoplasmatota > Mesomycoplasma)
The steps and any description are KEGG's general ones. This genome's genes are matched to them by orthology.

## Genes
- MHP168L_259: Protein-export membrane protein secD [K12257]
- MHP168L_646: preprotein translocase subunit SecE [K03073]
- MHP168L_709: hypothetical protein [K03075]
- MHP168L_128: Preprotein translocase SecY subunit [K03076]
- MHP168L_705: hypothetical protein [K03217]
- MHP168L_088: Protein translocase subunit secA [K03070; EC 7.4.2.8]
- MHP168L_057: Signal recognition particle protein [K03106; EC 3.6.5.4]
- MHP168L_686: Putative ICEF-IIA [K03205; EC 7.4.2.8]
- MHP168L_224: putative ICEF-IIA [K03205; EC 7.4.2.8]

The pathway described above: Bacterial secretion system - Mesomycoplasma hyopneumoniae 168-L
KEGG pathway mhyl03070
Class: Environmental Information Processing > Membrane transport
